Bifidobacterium longum infantis ATCC 15697 (SysBioengLab/iLR578): Glutamate metabolism
Organism: Bifidobacterium longum subsp. infantis
5 reactions and 6 genes.

reaction | equation | compartment | EC | gene rule | PMID
glutamate racemase | D-Glutamate <=> L-glutamate(1-) | cytoplasm | 5.1.1.3 | Blon_0768 | -
Glutamine Synthetase | ATP + L-glutamate(1-) + Ammonium => ADP + L-glutamine + proton + hydrogenphosphate | cytoplasm | 6.3.1.2 | Blon_1893 or Blon_0394 | -
L-Glutamate:NADP+ oxidoreductase (transaminating) | 2 L-glutamate(1-) + Nicotinamide adenine dinucleotide phosphate <=> 2-Oxoglutarate + L-glutamine + proton + Nicotinamide adenine dinucleotide phosphate - reduced | cytoplasm | 1.4.1.13 | Blon_1481 and Blon_1482 | -
glutamate dehydrogenase (NADP) | L-glutamate(1-) + Water + Nicotinamide adenine dinucleotide phosphate <=> 2-Oxoglutarate + proton + Nicotinamide adenine dinucleotide phosphate - reduced + Ammonium | cytoplasm | 1.4.1.4 | Blon_0011 | -
glutamate synthase (NADPH) | 2-Oxoglutarate + L-glutamine + proton + Nicotinamide adenine dinucleotide phosphate - reduced => 2 L-glutamate(1-) + Nicotinamide adenine dinucleotide phosphate | cytoplasm | 1.4.1.13 | Blon_1481 and Blon_1482 | -